L_lactis_310 (DriesClose/Validation-PaRMMoSaHN): ubiquinol-6 biosynthesis from 4-hydroxybenzoate (eukaryotic)
Organism: an organism or community that the file does not name
4 reactions and 1 gene.

reaction | equation | compartment | EC | gene rule | PMID
rxn03391 | S-Adenosyl-L-methionine + 2-Hexaprenyl-6-methoxy-1,4-benzoquinone → H+ + S-Adenosyl-homocysteine + 2-Hexaprenyl-3-methyl-6-methoxy-1,4-benzoquinone | cytosol | 2.1.1.201 | MAHDIM_09405 | -
rxn03397_c0 | S-Adenosyl-L-methionine + 2-Octaprenyl-6-methoxy-1,4-benzoquinone → H+ + S-Adenosyl-homocysteine + 2-Octaprenyl-3-methyl-6-methoxy-1,4-benzoquinone | cytosol | 2.1.1.201 | MAHDIM_09405 | -
2-Octaprenyl-6-methoxy-benzoquinol methylase | S-Adenosyl-L-methionine + 2-Octaprenyl-6-methoxy-1,4-benzoquinol → H+ + S-Adenosyl-homocysteine + 2-Octaprenyl3-methyl-6-methoxy- 1,4-benzoquinol | cytosol | 2.1.1.201 | MAHDIM_09405 | -
R08774 | S-Adenosyl-L-methionine + 2-Polyprenyl-6-methoxy-1,4-benzoquinone → H+ + S-Adenosyl-homocysteine + 2-Polyprenyl-3-methyl-6-methoxy-1,4-benzoquinone | cytosol | 2.1.1.201 | MAHDIM_09405 | -